Gut microbiome atlas model msp_0517: Glycerophospholipid metabolism
Organism: Bacteroidales bacterium H10 (metagenomic species pangenome msp_0517)
9 reactions.
The model file names no subsystems; reactions are grouped by the subsystem or pathway that their identifiers have in BiGG, VMH, KEGG or MetaCyc, so a group may be only a fragment of its pathway.

1. CTP:choline-phosphate cytidylyltransferase, EC 2.7.7.15
   CTP + Phosphocholine <=> PPi + CDPcholine  (cytosol)

2. CTP:phosphatidate cytidyltransferase, EC 2.7.7.41
   CTP + 1,2-diacyl-sn-glycerol 3-phosphate <=> PPi + CDP-diacylglycerol  (cytosol)

3. Phosphatidylglycerophosphate phosphohydrolase, EC 3.1.3.27
   H2O + Phosphatidylglycerophosphate => Phosphate + H+ + Phosphatidylglycerol  (cytosol)

4. cardiolipin synthase, EC 2.7.8.-
   2 Phosphatidylglycerol <=> Glycerol + Cardiolipin  (cytosol)

5. Phsophatidyl-L-serine carboxy-lyase, EC 4.1.1.65
   H+ + ps_BS => CO2 + Phosphatidylethanolamine  (cytosol)

6. sn-Glycerol-3-phosphate:NAD+ 2-oxidoreductase, EC 1.1.1.8, 1.1.1.94, 1.1.1.261
   NADH + H+ + Glycerone-phosphate => NAD + Glycerol-3-phosphate  (cytosol)

7. sn-Glycerol-3-phosphate:(acceptor) 2-oxidoreductase, EC 1.1.99.5
   FAD + Glycerol-3-phosphate <=> Glycerone-phosphate + FADH2  (cytosol)

8. sn-Glycerol-3-phosphate:NADP+ 2-oxidoreductase, EC 1.1.1.261, 1.1.1.94
   NADPH + H+ + Glycerone-phosphate => NADP + Glycerol-3-phosphate  (cytosol)

9. CTP:sn-glycerol-3-phosphate cytidylyltransferase, EC 2.7.7.39
   CTP + Glycerol-3-phosphate <=> PPi + CDPglycerol  (cytosol)